A KEGG organism pathway
Organism: Pedobacter aquae (Prokaryotes > Bacteria > Bacteroidota > Pedobacter)
Derived from the reference map by orthology, which does not show that the pathway is active here.

Reaction sequence 1 (genes listed for only part of it)
1) Sulfate => Adenylyl sulfate. ATP + Sulfate <=> Diphosphate + Adenylyl sulfate (R00529, EC 2.7.7.4). Catalysed by sulfate adenylyltransferase subunit 1: cysN (FYC62_08935); sulfate adenylyltransferase subunit 2: cysD (FYC62_08940).
2) Adenylyl sulfate => 3'-Phosphoadenylyl sulfate. Reaction R00509. No gene is listed for this step.
3) 3'-Phosphoadenylyl sulfate => Sulfite. Thioredoxin + 3'-Phosphoadenylyl sulfate <=> Thioredoxin disulfide + Sulfite + Adenosine 3',5'-bisphosphate (R02021, EC 1.8.4.8). Catalysed by phosphoadenosine phosphosulfate reductase: FYC62_08945.
4) Sulfite => Hydrogen sulfide. Hydrogen sulfide + 6 Oxidized ferredoxin + 3 H2O <=> Sulfite + 6 Reduced ferredoxin + 6 H+ (R00859, EC 1.8.7.1). Catalysed by sulfite reductase (ferredoxin): FYC62_08955.

The pathway described above: Sulfur cycle - Pedobacter aquae
KEGG pathway pej01320
Class: Pathway map
